Pathway: Pantothenate and CoA biosynthesis - Helicobacter pylori UM032
KEGG pathway hpyr00770
Organism: Helicobacter pylori UM032 (Prokaryotes > Bacteria > Campylobacterota > Helicobacter)
Derived from the reference map by orthology, which does not show that the pathway is active here.
Class: Metabolism > Metabolism of cofactors and vitamins

Coenzyme A biosynthesis, pantothenate => CoA (module M00120, complete in this genome):
1. Pantothenate => D-4'-Phosphopantothenate. ATP + Pantothenate <=> ADP + D-4'-Phosphopantothenate (R03018, EC 2.7.1.33). Catalysed by type III pantothenate kinase: K747_11125.
2. D-4'-Phosphopantothenate => (R)-4'-Phosphopantothenoyl-L-cysteine. CTP + D-4'-Phosphopantothenate + L-Cysteine <=> CMP + Diphosphate + (R)-4'-Phosphopantothenoyl-L-cysteine (R04231, EC 6.3.2.5). Catalysed by phosphopantothenoylcysteine decarboxylase / phosphopantothenate---cysteine ligase: K747_11215.
3. (R)-4'-Phosphopantothenoyl-L-cysteine => Pantetheine 4'-phosphate. (R)-4'-Phosphopantothenoyl-L-cysteine <=> Pantetheine 4'-phosphate + CO2 (R03269, EC 4.1.1.36). Catalysed by phosphopantothenoylcysteine decarboxylase / phosphopantothenate---cysteine ligase: K747_11215.
4. Pantetheine 4'-phosphate <=> Dephospho-CoA. ATP + Pantetheine 4'-phosphate <=> Diphosphate + Dephospho-CoA (R03035, EC 2.7.7.3). Catalysed by pantetheine-phosphate adenylyltransferase: K747_03810.
5. Dephospho-CoA => CoA. ATP + Dephospho-CoA <=> ADP + CoA (R00130, EC 2.7.1.24). Catalysed by dephospho-CoA kinase: K747_11270.

Pantothenate biosynthesis, valine/L-aspartate => pantothenate (module M00119, partly present):
1. L-Valine <=> 3-Methyl-2-oxobutanoic acid. L-Valine + 2-Oxoglutarate <=> 3-Methyl-2-oxobutanoic acid + L-Glutamate (R01214, EC 2.6.1.42). Catalysed by branched-chain amino acid aminotransferase: K747_12680.
2. 3-Methyl-2-oxobutanoic acid => 2-Dehydropantoate. 5,10-Methylenetetrahydrofolate + 3-Methyl-2-oxobutanoic acid + H2O <=> Tetrahydrofolate + 2-Dehydropantoate (R01226, EC 2.1.2.11). Catalysed by 3-methyl-2-oxobutanoate hydroxymethyltransferase: K747_10640.
3. 2-Dehydropantoate <=> (R)-Pantoate. Reaction R02472. No gene is listed for this step.
4. New starting compound: L-Aspartate => beta-Alanine. L-Aspartate <=> beta-Alanine + CO2 (R00489, EC 4.1.1.11). Catalysed by aspartate 1-decarboxylase: K747_04240.
5. (R)-Pantoate + beta-Alanine => Pantothenate. ATP + (R)-Pantoate + beta-Alanine <=> AMP + Diphosphate + Pantothenate (R02473, EC 6.3.2.1). Catalysed by pantoate--beta-alanine ligase: K747_08535.

Further reactions:
CoA + Apo-[acyl-carrier protein] => Acyl-carrier protein + Adenosine 3',5'-bisphosphate. CoA + Apo-[acyl-carrier protein] <=> Adenosine 3',5'-bisphosphate + Acyl-carrier protein (R01625, EC 2.7.8.7). Catalysed by holo-[acyl-carrier protein] synthase: K747_11390.
(S)-2-Acetolactate => (R)-2,3-Dihydroxy-3-methylbutanoate. (R)-2,3-Dihydroxy-3-methylbutanoate + NADP+ <=> (S)-2-Acetolactate + NADPH + H+ (R04439, EC 1.1.1.86). Catalysed by ketol-acid reductoisomerase: K747_10330.
Pantetheine => Pantetheine 4'-phosphate. ATP + Pantetheine <=> ADP + Pantetheine 4'-phosphate (R02971, EC 2.7.1.33). Catalysed by type III pantothenate kinase: K747_11125.
N-((R)-Pantothenoyl)-L-cysteine => (R)-4'-Phosphopantothenoyl-L-cysteine. ATP + N-((R)-Pantothenoyl)-L-cysteine <=> ADP + (R)-4'-Phosphopantothenoyl-L-cysteine (R04391, EC 2.7.1.33). Catalysed by type III pantothenate kinase: K747_11125.

Modules complete in this genome:
Coenzyme A biosynthesis, pantothenate => CoA (M00120)
